One subsystem of EMBL GEMs Lactobacillus amylolyticus L6, a genome-scale metabolic model of Lactobacillus amylolyticus L6: 55 reactions and 35 genes.
The model file names no subsystems; reactions are grouped by the subsystem or pathway that their identifiers have in BiGG, VMH, KEGG or MetaCyc, so a group may be only a fragment of its pathway.

reaction | equation | compartment | EC | gene rule | PMID
S-adenosylmethione:2-demthylmenaquinole methyltransferase (menaquinone 8) | 2-Demethylmenaquinol 8 + S-Adenosyl-L-methionine => S-Adenosyl-L-homocysteine + H+ + Menaquinol 8 | cytosol | 2.1.1.163 | WP_080881737.1 | -
3,4-Dihydroxy-2-butanone-4-phosphate synthase | D-Ribulose 5-phosphate => 3,4-dihydroxy-2-butanone 4-phosphate + Formate + H+ | cytosol | 4.1.99.12 | WP_080882033.1 | -
Riboflavin synthase | 4-(1-D-Ribitylamino)-5-aminouracil + 3,4-dihydroxy-2-butanone 4-phosphate => 6,7-Dimethyl-8-(1-D-ribityl)lumazine + 2 H2O + Phosphate | cytosol | 2.5.1.78 | WP_080882032.1 or WP_080882034.1 or (WP_080882032.1 and WP_080882034.1) | -
Riboflavin synthase | 2 6,7-Dimethyl-8-(1-D-ribityl)lumazine => 4-(1-D-Ribitylamino)-5-aminouracil + Riboflavin | cytosol | 2.5.1.9 | WP_080882034.1 or (WP_080882032.1 and WP_080882034.1) | -
Riboflavin kinase | ATP + Riboflavin => ADP + FMN + H+ | cytosol | 2.7.1.26 | WP_080881327.1 | -
FMN adenylyltransferase | ATP + FMN + H+ => FAD + Diphosphate | cytosol | 2.7.7.2 | WP_080881327.1 | -
Dihydrofolate synthase | ATP + Dihydropteroate + L-Glutamate => ADP + 7,8-Dihydrofolate + H+ + Phosphate | cytosol | 6.3.2.17 | WP_080881476.1 | -
Dihydrofolate reductase | 7,8-Dihydrofolate + H+ + NADPH <=> NADP+ + 5,6,7,8-Tetrahydrofolate | cytosol | 1.5.1.3 | WP_006352319.1 | -
1-deoxy-D-xylulose 5-phosphate synthase | Glyceraldehyde 3-phosphate + H+ + Pyruvate => CO2 + 1-deoxy-D-xylulose 5-phosphate | cytosol | 2.2.1.7 | WP_080882003.1 | -
Pyridoxine 5'-phosphate synthase | 1-deoxy-D-xylulose 5-phosphate + NAD+ + O-Phospho-4-hydroxy-L-threonine => CO2 + H+ + 2 H2O + NADH + Pyridoxine 5'-phosphate + Phosphate | cytosol | - | - | -
Pyridoxine 5-phosphate phosphatase | H2O + Pyridoxine 5'-phosphate => Phosphate + Pyridoxine | cytosol | 3.1.3.74 | WP_006352104.1 or WP_080881541.1 | -
Thiazole phosphate synthesis | ATP + Dehydroglycine + 1-deoxy-D-xylulose 5-phosphate + H+ + IscS with bound sulfur + NADPH => 4-Methyl-5-(2-phosphoethyl)-thiazole + AMP + CO2 + 2 H2O + IscS sulfur acceptor protein + NADP+ + Diphosphate | cytosol | - | - | -
Thiamine-phosphate diphosphorylase | 2-Methyl-4-amino-5-hydroxymethylpyrimidine diphosphate + 4-Methyl-5-(2-phosphoethyl)-thiazole + H+ => Diphosphate + Thiamin monophosphate | cytosol | 2.5.1.3 | - | -
Thiamine-phosphate kinase | ATP + Thiamin monophosphate => ADP + Thiamine diphosphate | cytosol | 2.7.4.16 | WP_040456843.1 | -
Thiamin pyrophosphatase | H2O + Thiamine diphosphate => H+ + Phosphate + Thiamin monophosphate | cytosol | 3.6.1.15 | WP_080881375.1 | -
ISC Cysteine desulfuration | L-Cysteine + IscS sulfur acceptor protein => L-Alanine + IscS with bound sulfur | cytosol | - | WP_080881463.1 | -
Erythrose 4-phosphate dehydrogenase | D-Erythrose 4-phosphate + H2O + NAD+ <=> 4-Phospho-D-erythronate + 2 H+ + NADH | cytosol | 1.2.1.72 | - | -
Erythronate 4-phosphate (4per) dehydrogenase | 4-Phospho-D-erythronate + NAD+ <=> H+ + NADH + 2-Oxo-3-hydroxy-4-phosphobutanoate | cytosol | 1.1.1.290 | - | -
O-Phospho-4-hydroxy-L-threonine:2-oxoglutarate aminotransferase | L-Glutamate + 2-Oxo-3-hydroxy-4-phosphobutanoate <=> 2-Oxoglutarate + O-Phospho-4-hydroxy-L-threonine | cytosol | 2.6.1.52 | - | -
GTP cyclohydrolase I | GTP + H2O => 2-Amino-4-hydroxy-6-(erythro-1,2,3-trihydroxypropyl)dihydropteridine triphosphate + Formate + H+ | cytosol | 3.5.4.16 | - | -
Dihydroneopterin triphosphate pyrophosphatase | 2-Amino-4-hydroxy-6-(erythro-1,2,3-trihydroxypropyl)dihydropteridine triphosphate + H2O => Dihydroneopterin monophosphate + H+ + Diphosphate | cytosol | 3.6.1.67 | WP_080881375.1 or WP_080881633.1 or WP_080881924.1 or WP_080881984.1 | -
Dihydroneopterin monophosphate dephosphorylase | Dihydroneopterin monophosphate + H2O => Dihydroneopterin + Phosphate | cytosol | 3.6.1.- | WP_080881633.1 or WP_080881984.1 | -
GTP cyclohydrolase II (25drapp) | GTP + 3 H2O => 2,5-Diamino-6-(ribosylamino)-4-(3H)-pyrimidinone 5'-phosphate + Formate + 2 H+ + Diphosphate | cytosol | 3.5.4.25 | WP_080882033.1 | -
Diaminohydroxyphosphoribosylaminopryrimidine deaminase (25drapp) | 2,5-Diamino-6-(ribosylamino)-4-(3H)-pyrimidinone 5'-phosphate + H+ + H2O => 5-Amino-6-(5'-phosphoribosylamino)uracil + Ammonium | cytosol | 3.5.4.26 | - | -
5-amino-6-(5-phosphoribosylamino)uracil reductase | 5-Amino-6-(5'-phosphoribosylamino)uracil + H+ + NADPH => 5-Amino-6-(5'-phosphoribitylamino)uracil + NADP+ | cytosol | 1.1.1.193 | WP_080882031.1 or (WP_080882032.1 and WP_080882034.1) | -
Pyrimidine phosphatase | 5-Amino-6-(5'-phosphoribitylamino)uracil + H2O => 4-(1-D-Ribitylamino)-5-aminouracil + Phosphate | cytosol | 3.1.3.- | WP_080882032.1 and WP_080882034.1 | -
GTP diphosphokinase | ATP + GTP => AMP + Guanosine 3'-diphosphate 5'-triphosphate + H+ | cytosol | 2.7.6.5 | WP_006352655.1 or WP_080881359.1 | -
Guanosine 3'-diphosphate 5'-triphosphate 3'-diphosphatase | Guanosine 3'-diphosphate 5'-triphosphate + H2O => GTP + Diphosphate | cytosol | 3.1.7.2 | - | -
Hydroxymethylpyrimidine kinase (ATP) | 4-Amino-5-hydroxymethyl-2-methylpyrimidine + ATP => 4-Amino-2-methyl-5-phosphomethylpyrimidine + ADP + H+ | cytosol | 2.7.1.49 | WP_006352214.1 | -
Phosphomethylpyrimidine kinase | 4-Amino-2-methyl-5-phosphomethylpyrimidine + ATP => 2-Methyl-4-amino-5-hydroxymethylpyrimidine diphosphate + ADP | cytosol | 2.7.4.7 | WP_006352214.1 | -
2-Methyl-4-amino-5-hydroxymethylpyrimidine diphosphatase | 2-Methyl-4-amino-5-hydroxymethylpyrimidine diphosphate + H2O => 4-Amino-2-methyl-5-phosphomethylpyrimidine + H+ + Phosphate | cytosol | - | WP_080881375.1 | -
Isopentenyl-diphosphate D-isomerase | Isopentenyl diphosphate <=> Dimethylallyl diphosphate | cytosol | 5.3.3.2 | WP_080881384.1 | -
Dimethylallyltranstransferase | Dimethylallyl diphosphate + Isopentenyl diphosphate => Geranyl diphosphate + Diphosphate | cytosol | 2.5.1.1 | WP_006351527.1 | -
Geranyltranstransferase | Geranyl diphosphate + Isopentenyl diphosphate => Farnesyl diphosphate + Diphosphate | cytosol | 2.5.1.10 | WP_006351527.1 | -
Octaprenyl pyrophosphate synthase | Farnesyl diphosphate + 5 Isopentenyl diphosphate => All-trans-Octaprenyl diphosphate + 5 Diphosphate | cytosol | 2.5.1.90 | - | -
1,4-dihydroxy-2-naphthoate octaprenyltransferase | 1,4-Dihydroxy-2-naphthoate + All-trans-Octaprenyl diphosphate => 2-Demethylmenaquinone 8 + CO2 + H+ + Diphosphate | cytosol | - | WP_080881078.1 | -
NAD diphosphatase | H2O + NAD+ => AMP + 2 H+ + NMN | cytosol | 3.6.1.9 | WP_080881642.1 | -
Nicotinamide-nucleotide adenylyltransferase | ATP + H+ + NMN => NAD+ + Diphosphate | cytosol | 2.7.7.18 | WP_080881246.1 | -
NAD kinase | ATP + NAD+ => ADP + H+ + NADP+ | cytosol | 2.7.1.23 | WP_080881584.1 | -
NADP phosphatase | H2O + NADP+ => NAD+ + Phosphate | cytosol | 3.1.3.- | - | -
NAD synthase (nh3) | ATP + Deamino-NAD+ + Ammonium => AMP + H+ + NAD+ + Diphosphate | cytosol | 6.3.1.5 | WP_080881648.1 | -
Nicotinamidase | H2O + Nicotinamide => Nicotinate + Ammonium | cytosol | 3.5.1.19 | - | -
Naphthoate synthase | O-Succinylbenzoyl-CoA => CoA + 1,4-Dihydroxy-2-naphthoate | cytosol | 4.1.3.36 | - | -
Pantothenate kinase | ATP + (R)-Pantothenate => D-4'-Phosphopantothenate + ADP + H+ | cytosol | 2.7.1.33 | WP_080881618.1 or WP_080881716.1 | -
Phosphopantothenate-cysteine ligase | D-4'-Phosphopantothenate + CTP + L-Cysteine => N-((R)-4-Phosphopantothenoyl)-L-cysteine + CMP + H+ + Diphosphate | cytosol | 6.3.2.5 | WP_080881442.1 | -
Phosphopantothenoylcysteine decarboxylase | N-((R)-4-Phosphopantothenoyl)-L-cysteine + H+ => CO2 + Pantetheine 4'-phosphate | cytosol | 4.1.1.36 | WP_080881442.1 | -
Pantetheine-phosphate adenylyltransferase | ATP + H+ + Pantetheine 4'-phosphate => Dephospho-CoA + Diphosphate | cytosol | 2.7.7.3 | WP_006351446.1 | -
Dephospho-CoA kinase | ATP + Dephospho-CoA => ADP + CoA + H+ | cytosol | 2.7.1.24 | WP_006351605.1 | -
Thiamine kinase | ATP + Thiamin => ADP + H+ + Thiamin monophosphate | cytosol | 2.7.1.89 | - | -
Tyrosine lyase | S-Adenosyl-L-methionine + NADPH + L-Tyrosine => P-Cresol + 5'-Deoxyadenosine + Dehydroglycine + H+ + L-Methionine + NADP+ | cytosol | 4.1.99.19 | - | -
5'-deoxyadenosine nuclosidase | 5'-Deoxyadenosine + H2O => 5'-deoxyribose + Adenine | cytosol | - | WP_006351427.1 | -
Hypothetical enyme | H2O + Pyridoxamine 5'-phosphate => Phosphate + Pyridoxamine | cytosol | 3.1.3.74 | WP_006352104.1 | -
Pyridoxamine kinase | ATP + Pyridoxamine => ADP + H+ + Pyridoxamine 5'-phosphate | cytosol | 2.7.1.35 | - | -
Pyridoxal kinase | ATP + Pyridoxal => ADP + H+ + Pyridoxal 5'-phosphate | cytosol | 2.7.1.35 | - | -
Pyridoxal 5-phosphate phosphatase | H2O + Pyridoxal 5'-phosphate => Phosphate + Pyridoxal | cytosol | 3.1.3.74 | WP_006352104.1 or WP_080881462.1 or WP_080881541.1 or WP_080882046.1 | -

Subsystem: Cofactor and Prosthetic Group Biosynthesis